# Biosynthesis of cofactors - Chlamydia trachomatis RC-F(s)/852
KEGG pathway cthf01240
Organism: Chlamydia trachomatis RC-F(s)/852 (Prokaryotes > Bacteria > Chlamydiota > Chlamydia)
The steps and any description are KEGG's general ones. This genome's genes are matched to them by orthology.
Class: Pathway map

## Heme biosynthesis, plants and bacteria, glutamate => heme (module M00121, complete in this genome)
(1) L-Glutamate => L-Glutamyl-tRNA(Glu). tRNA(Glu) + L-Glutamate + ATP <=> L-Glutamyl-tRNA(Glu) + Diphosphate + AMP (R05578, EC 6.1.1.17). Catalysed by glutamyl-tRNA synthetase: gltX (CTRC852_02380).
(2) L-Glutamyl-tRNA(Glu) => (S)-4-Amino-5-oxopentanoate. L-Glutamyl-tRNA(Glu) + NADPH + H+ <=> (S)-4-Amino-5-oxopentanoate + tRNA(Glu) + NADP+ (R04109, EC 1.2.1.70). Catalysed by glutamyl-tRNA reductase: hemA (CTRC852_03570).
(3) (S)-4-Amino-5-oxopentanoate => 5-Aminolevulinate. 5-Aminolevulinate <=> (S)-4-Amino-5-oxopentanoate (R02272, EC 5.4.3.8). Catalysed by glutamate-1-semialdehyde 2,1-aminomutase: CTRC852_01120.
(4) 5-Aminolevulinate => Porphobilinogen. 2 5-Aminolevulinate <=> Porphobilinogen + 2 H2O (R00036, EC 4.2.1.24). Catalysed by porphobilinogen synthase: CTRC852_03400.
(5) Porphobilinogen => Hydroxymethylbilane. 4 Porphobilinogen + H2O <=> Hydroxymethylbilane + 4 Ammonia (R00084, EC 2.5.1.61). Catalysed by hydroxymethylbilane synthase: CTRC852_01580.
(6) Hydroxymethylbilane => Uroporphyrinogen III. Hydroxymethylbilane <=> Uroporphyrinogen III + H2O (R03165, EC 4.2.1.75). Catalysed by uroporphyrinogen-III synthase: hemD (CTRC852_02310).
(7) Uroporphyrinogen III => Coproporphyrinogen III. Uroporphyrinogen III <=> Coproporphyrinogen III + 4 CO2 (R03197, EC 4.1.1.37). Catalysed by uroporphyrinogen decarboxylase: hemE (CTRC852_04040), hemE (CTRC852_04195).
(8) Coproporphyrinogen III => Protoporphyrinogen IX. Coproporphyrinogen III + 2 S-Adenosyl-L-methionine <=> Protoporphyrinogen IX + 2 CO2 + 2 L-Methionine + 2 5'-Deoxyadenosine (R06895, EC 1.3.98.3). Catalysed by oxygen-independent coproporphyrinogen III oxidase: CTRC852_04035, CTRC852_04190.
(9) Protoporphyrinogen IX => Protoporphyrin. Protoporphyrinogen IX + 3 Oxygen <=> Protoporphyrin + 3 Hydrogen peroxide (R03222, EC 1.3.3.4). Catalysed by protoporphyrinogen/coproporphyrinogen III oxidase: CTRC852_04030, CTRC852_04185.
(10) Protoporphyrin => Heme. Protoporphyrin + Fe2+ <=> Heme + 2 H+ (R00310, EC 4.98.1.1). Catalysed by protoporphyrin/coproporphyrin ferrochelatase: hemH (CTRC852_02615).

## Tetrahydrofolate biosynthesis, mediated by ribA and trpF, GTP => THF (module M00840, complete in this genome)
(1) GTP => 2,5-Diamino-6-(5-phospho-D-ribosylamino)pyrimidin-4(3H)-one. GTP + 4 H2O <=> Formate + 2,5-Diamino-6-(5-phospho-D-ribosylamino)pyrimidin-4(3H)-one + 2 Orthophosphate (R00425, EC 3.5.4.25). Catalysed by 3,4-dihydroxy 2-butanone 4-phosphate synthase / GTP cyclohydrolase II: CTRC852_03955.
(2) 2,5-Diamino-6-(5-phospho-D-ribosylamino)pyrimidin-4(3H)-one => Dihydroneopterin phosphate. 2,5-Diamino-6-(5-phospho-D-ribosylamino)pyrimidin-4(3H)-one <=> Dihydroneopterin phosphate + H2O (R11072, EC 4.2.1.160). Catalysed by 2,5-diamino-6-(5-phospho-D-ribosylamino)pyrimidin-4(3H)-one isomerase/dehydratase: CTRC852_01735.
(3) Dihydroneopterin phosphate => 7,8-Dihydroneopterin. Reaction R04621. No gene is listed for this step.
(4) 7,8-Dihydroneopterin => 6-(Hydroxymethyl)-7,8-dihydropterin. 7,8-Dihydroneopterin <=> Glycolaldehyde + 6-(Hydroxymethyl)-7,8-dihydropterin (R03504, EC 4.1.2.25). Catalysed by 7,8-dihydroneopterin aldolase/epimerase/oxygenase: CTRC852_03290.
(5) 6-(Hydroxymethyl)-7,8-dihydropterin => 6-Hydroxymethyl-7,8-dihydropterin diphosphate. ATP + 6-(Hydroxymethyl)-7,8-dihydropterin <=> AMP + 6-Hydroxymethyl-7,8-dihydropterin diphosphate (R03503, EC 2.7.6.3). Catalysed by 2-amino-4-hydroxy-6-hydroxymethyldihydropteridine diphosphokinase / dihydropteroate synthase: CTRC852_03285.
(6) From the product of step 4: 6-(Hydroxymethyl)-7,8-dihydropterin => Dihydropteroate. 6-(Hydroxymethyl)-7,8-dihydropterin + 4-Aminobenzoate <=> Dihydropteroate + H2O (R03066, EC 2.5.1.15). Catalysed by 2-amino-4-hydroxy-6-hydroxymethyldihydropteridine diphosphokinase / dihydropteroate synthase: CTRC852_03285.
(7) From the product of step 5: 6-Hydroxymethyl-7,8-dihydropterin diphosphate => Dihydropteroate. 6-Hydroxymethyl-7,8-dihydropterin diphosphate + 4-Aminobenzoate <=> Diphosphate + Dihydropteroate (R03067, EC 2.5.1.15). Catalysed by 2-amino-4-hydroxy-6-hydroxymethyldihydropteridine diphosphokinase / dihydropteroate synthase: CTRC852_03285.
(8) Dihydropteroate => Dihydrofolate. ATP + Dihydropteroate + L-Glutamate <=> ADP + Orthophosphate + Dihydrofolate (R02237, EC 6.3.2.12, 6.3.2.17). Catalysed by dihydrofolate synthase / folylpolyglutamate synthase: CTRC852_03275.
(9) Dihydrofolate <=> Tetrahydrofolate. Tetrahydrofolate + NAD+ <=> Dihydrofolate + NADH + H+ (R00936, EC 1.5.1.3). Catalysed by dihydrofolate reductase: CTRC852_03280. Alternatively: Tetrahydrofolate + NADP+ <=> Dihydrofolate + NADPH + H+ (R00939, EC 1.5.1.3). Catalysed by dihydrofolate reductase: CTRC852_03280.

## Pyrimidine ribonucleotide biosynthesis, UMP => UDP/UTP,CDP/CTP (module M00052, complete in this genome)
(1) UMP <=> UDP. ATP + UMP <=> ADP + UDP (R00158, EC 2.7.4.22). Catalysed by uridylate kinase: pyrH (CTRC852_03655).
(2) UDP <=> UTP. ATP + UDP <=> ADP + UTP (R00156, EC 2.7.4.6). Catalysed by nucleoside-diphosphate kinase: ndk (CTRC852_02700).
(3) UTP => CTP. ATP + UTP + Ammonia <=> ADP + Orthophosphate + CTP (R00571, EC 6.3.4.2). Catalysed by CTP synthase: pyrG (CTRC852_00985). Alternatively: ATP + UTP + L-Glutamine + H2O <=> ADP + Orthophosphate + CTP + L-Glutamate (R00573, EC 6.3.4.2). Catalysed by CTP synthase: pyrG.
(4) CTP <=> CDP. ATP + CDP <=> ADP + CTP (R00570, EC 2.7.4.6). Catalysed by nucleoside-diphosphate kinase: ndk.

## Riboflavin biosynthesis, plants and bacteria, GTP => riboflavin/FMN/FAD (module M00125, partly present)
(1) GTP => 2,5-Diamino-6-(5-phospho-D-ribosylamino)pyrimidin-4(3H)-one. Reaction R00425 (CTRC852_03955), as in step 1 of module M00840.
(2) 2,5-Diamino-6-(5-phospho-D-ribosylamino)pyrimidin-4(3H)-one => 5-Amino-6-(5'-phosphoribosylamino)uracil. 2,5-Diamino-6-(5-phospho-D-ribosylamino)pyrimidin-4(3H)-one + H2O <=> 5-Amino-6-(5'-phosphoribosylamino)uracil + Ammonia (R03459, EC 3.5.4.26). Catalysed by diaminohydroxyphosphoribosylaminopyrimidine deaminase / 5-amino-6-(5-phosphoribosylamino)uracil reductase: CTRC852_03950.
(3) 5-Amino-6-(5'-phosphoribosylamino)uracil => 5-Amino-6-(5'-phospho-D-ribitylamino)uracil. 5-Amino-6-(5'-phospho-D-ribitylamino)uracil + NADP+ <=> 5-Amino-6-(5'-phosphoribosylamino)uracil + NADPH + H+ (R03458, EC 1.1.1.193). Catalysed by diaminohydroxyphosphoribosylaminopyrimidine deaminase / 5-amino-6-(5-phosphoribosylamino)uracil reductase: CTRC852_03950.
(4) 5-Amino-6-(5'-phospho-D-ribitylamino)uracil => 5-Amino-6-(1-D-ribitylamino)uracil. Reaction R07280. No gene is listed for this step.
(5) New starting compound: D-Ribulose 5-phosphate => L-3,4-Dihydroxybutan-2-one 4-phosphate. D-Ribulose 5-phosphate <=> L-3,4-Dihydroxybutan-2-one 4-phosphate + Formate (R07281, EC 4.1.99.12). Catalysed by 3,4-dihydroxy 2-butanone 4-phosphate synthase / GTP cyclohydrolase II: CTRC852_03955.
(6) 5-Amino-6-(1-D-ribitylamino)uracil + L-3,4-Dihydroxybutan-2-one 4-phosphate => 6,7-Dimethyl-8-(D-ribityl)lumazine. 5-Amino-6-(1-D-ribitylamino)uracil + L-3,4-Dihydroxybutan-2-one 4-phosphate <=> 6,7-Dimethyl-8-(D-ribityl)lumazine + 2 H2O + Orthophosphate (R04457, EC 2.5.1.78). Catalysed by 6,7-dimethyl-8-ribityllumazine synthase: ribH (CTRC852_03960).
(7) 6,7-Dimethyl-8-(D-ribityl)lumazine => Riboflavin. 2 6,7-Dimethyl-8-(D-ribityl)lumazine <=> Riboflavin + 5-Amino-6-(1-D-ribitylamino)uracil (R00066, EC 2.5.1.9). Catalysed by riboflavin synthase: CTRC852_02155.
(8) Riboflavin => FMN. ATP + Riboflavin <=> ADP + FMN (R00549, EC 2.7.1.26). Catalysed by riboflavin kinase / FMN adenylyltransferase: CTRC852_00490.
(9) FMN => FAD. ATP + FMN <=> Diphosphate + FAD (R00161, EC 2.7.7.2). Catalysed by riboflavin kinase / FMN adenylyltransferase: CTRC852_00490.

## Pimeloyl-ACP biosynthesis, BioC-BioH pathway, malonyl-ACP => pimeloyl-ACP (module M00572, partly present)
(1) Malonyl-[acyl-carrier protein] => Malonyl-[acp] methyl ester. Reaction R09543. No gene is listed for this step.
(2) Malonyl-[acp] methyl ester => 3-Ketoglutaryl-[acp] methyl ester. Malonyl-[acp] methyl ester + Malonyl-[acyl-carrier protein] <=> 3-Ketoglutaryl-[acp] methyl ester + CO2 + Acyl-carrier protein (R10115, EC 2.3.1.179). Catalysed by 3-oxoacyl-[acyl-carrier-protein] synthase II: CTRC852_04320.
(3) 3-Ketoglutaryl-[acp] methyl ester => 3-Hydroxyglutaryl-[acp] methyl ester. 3-Ketoglutaryl-[acp] methyl ester + NADPH + H+ <=> 3-Hydroxyglutaryl-[acp] methyl ester + NADP+ (R10116, EC 1.1.1.100). Catalysed by 3-oxoacyl-[acyl-carrier protein] reductase: fabG (CTRC852_01260).
(4) 3-Hydroxyglutaryl-[acp] methyl ester => Enoylglutaryl-[acp] methyl ester. 3-Hydroxyglutaryl-[acp] methyl ester <=> Enoylglutaryl-[acp] methyl ester + H2O (R10117, EC 4.2.1.59). Catalysed by 3-hydroxyacyl-[acyl-carrier-protein] dehydratase: fabZ (CTRC852_02860).
(5) Enoylglutaryl-[acp] methyl ester => Glutaryl-[acp] methyl ester. Enoylglutaryl-[acp] methyl ester + NADPH + H+ <=> Glutaryl-[acp] methyl ester + NADP+ (R10118, EC 1.3.1.10). Catalysed by enoyl-[acyl-carrier protein] reductase I: CTRC852_00550.
(6) Glutaryl-[acp] methyl ester => 3-Ketopimeloyl-[acp] methyl ester. Glutaryl-[acp] methyl ester + Malonyl-[acyl-carrier protein] <=> 3-Ketopimeloyl-[acp] methyl ester + CO2 + Acyl-carrier protein (R10119, EC 2.3.1.179). Catalysed by 3-oxoacyl-[acyl-carrier-protein] synthase II: CTRC852_04320.
(7) 3-Ketopimeloyl-[acp] methyl ester => 3-Hydroxypimeloyl-[acp] methyl ester. 3-Ketopimeloyl-[acp] methyl ester + NADPH + H+ <=> 3-Hydroxypimeloyl-[acp] methyl ester + NADP+ (R10120, EC 1.1.1.100). Catalysed by 3-oxoacyl-[acyl-carrier protein] reductase: fabG.
(8) 3-Hydroxypimeloyl-[acp] methyl ester => Enoylpimeloyl-[acp] methyl ester. 3-Hydroxypimeloyl-[acp] methyl ester <=> Enoylpimeloyl-[acp] methyl ester + H2O (R10121, EC 4.2.1.59). Catalysed by 3-hydroxyacyl-[acyl-carrier-protein] dehydratase: fabZ.
(9) Enoylpimeloyl-[acp] methyl ester => Pimeloyl-[acyl-carrier protein] methyl ester. Enoylpimeloyl-[acp] methyl ester + NADPH + H+ <=> Pimeloyl-[acyl-carrier protein] methyl ester + NADP+ (R10122, EC 1.3.1.10). Catalysed by enoyl-[acyl-carrier protein] reductase I: CTRC852_00550.
(10) Pimeloyl-[acyl-carrier protein] methyl ester => Pimeloyl-[acyl-carrier protein]. Reaction R09725. No gene is listed for this step.

## Heme biosynthesis, bacteria, glutamyl-tRNA => coproporphyrin III => heme (module M00926, partly present)
(1) L-Glutamyl-tRNA(Glu) => (S)-4-Amino-5-oxopentanoate. Reaction R04109 (hemA), as in step 2 of module M00121.
(2) (S)-4-Amino-5-oxopentanoate => 5-Aminolevulinate. Reaction R02272 (CTRC852_01120), as in step 3 of module M00121.
(3) 5-Aminolevulinate => Porphobilinogen. Reaction R00036 (CTRC852_03400), as in step 4 of module M00121.
(4) Porphobilinogen => Hydroxymethylbilane. Reaction R00084 (CTRC852_01580), as in step 5 of module M00121.
(5) Hydroxymethylbilane => Uroporphyrinogen III. Reaction R03165 (hemD), as in step 6 of module M00121.
(6) Uroporphyrinogen III => Coproporphyrinogen III. Reaction R03197 (hemE), as in step 7 of module M00121.
(7) Coproporphyrinogen III => Coproporphyrin III. Coproporphyrinogen III + 3 Oxygen <=> Coproporphyrin III + 3 Hydrogen peroxide (R04178, EC 1.3.3.15). Catalysed by protoporphyrinogen/coproporphyrinogen III oxidase: CTRC852_04030, CTRC852_04185.
(8) Coproporphyrin III => Fe-coproporphyrin III. Fe-coproporphyrin III + 2 H+ <=> Coproporphyrin III + Fe2+ (R11329, EC 4.99.1.9). Catalysed by protoporphyrin/coproporphyrin ferrochelatase: hemH.
(9) Fe-coproporphyrin III => Heme. Reaction R11522. No gene is listed for this step.

## C1-unit interconversion, prokaryotes (module M00140, partly present)
(1) Tetrahydrofolate => 5,10-Methylenetetrahydrofolate. 5,10-Methylenetetrahydrofolate + Glycine + H2O <=> Tetrahydrofolate + L-Serine (R00945, EC 2.1.2.1). Catalysed by glycine hydroxymethyltransferase: CTRC852_02300.
(2) 5,10-Methylenetetrahydrofolate <=> 5,10-Methenyltetrahydrofolate. 5,10-Methylenetetrahydrofolate + NADP+ <=> 5,10-Methenyltetrahydrofolate + NADPH (R01220, EC 1.5.1.5). Catalysed by methylenetetrahydrofolate dehydrogenase (NADP+) / methenyltetrahydrofolate cyclohydrolase: CTRC852_00415.
(3) 5,10-Methenyltetrahydrofolate <=> 10-Formyltetrahydrofolate. 5,10-Methenyltetrahydrofolate + H2O <=> 10-Formyltetrahydrofolate + H+ (R01655, EC 3.5.4.9). Catalysed by methylenetetrahydrofolate dehydrogenase (NADP+) / methenyltetrahydrofolate cyclohydrolase: CTRC852_00415.
(4) 10-Formyltetrahydrofolate => Tetrahydrofolate. Reaction R00943. No gene is listed for this step.

## Adenine ribonucleotide biosynthesis, IMP => ADP,ATP (module M00049, partly present)
(1) IMP => N6-(1,2-Dicarboxyethyl)-AMP. Reaction R01135. No gene is listed for this step.
(2) N6-(1,2-Dicarboxyethyl)-AMP => AMP. Reaction R01083. No gene is listed for this step.
(3) AMP => ADP. ATP + AMP <=> 2 ADP (R00127, EC 2.7.4.3). Catalysed by adenylate kinase: adk (CTRC852_00690).
(4) ADP => ATP. ATP + NDP <=> ADP + Nucleoside triphosphate (R00331, EC 2.7.4.6). Catalysed by nucleoside-diphosphate kinase: ndk.

## Lipoic acid biosynthesis, plants and bacteria, octanoyl-ACP => dihydrolipoyl-E2/H (module M00881, partly present)
(1) Octanoyl-[acp] => [Lipoyl-carrier protein E2]-N6-octanoyl-L-lysine. Reaction R12427. No gene is listed for this step.
(2) [Lipoyl-carrier protein E2]-N6-octanoyl-L-lysine => Enzyme N6-(dihydrolipoyl)lysine. [Lipoyl-carrier protein E2]-N6-octanoyl-L-lysine + [Fe-S] cluster scaffold protein carrying a [4Fe-4S]2+ cluster + 2 S-Adenosyl-L-methionine + 2 Reduced [2Fe-2S] ferredoxin + 8 H+ <=> Enzyme N6-(dihydrolipoyl)lysine + [Fe-S] cluster scaffold protein + 2 Hydrogen sulfide + 4 Fe2+ + 2 L-Methionine + 2 5'-Deoxyadenosine + 2 Oxidized [2Fe-2S] ferredoxin (R12423, EC 2.8.1.8). Catalysed by lipoyl synthase: CTRC852_02995.
(3) From the substrate of step 1: Octanoyl-[acp] => [Glycine cleavage system H]-N6-octanoyl-L-lysine. Reaction R12428. No gene is listed for this step.
(4) [Glycine cleavage system H]-N6-octanoyl-L-lysine => Dihydrolipoylprotein. [Glycine cleavage system H]-N6-octanoyl-L-lysine + [Fe-S] cluster scaffold protein carrying a [4Fe-4S]2+ cluster + 2 S-Adenosyl-L-methionine + 2 Reduced [2Fe-2S] ferredoxin + 8 H+ <=> Dihydrolipoylprotein + [Fe-S] cluster scaffold protein + 2 Hydrogen sulfide + 4 Fe2+ + 2 L-Methionine + 2 5'-Deoxyadenosine + 2 Oxidized [2Fe-2S] ferredoxin (R12424, EC 2.8.1.8). Catalysed by lipoyl synthase: CTRC852_02995.

## Further reactions
  Demethylmenaquinol => Menaquinol. Demethylmenaquinol + S-Adenosyl-L-methionine <=> Menaquinol + S-Adenosyl-L-homocysteine (R09736, EC 2.1.1.163). Catalysed by demethylmenaquinone methyltransferase / 2-methoxy-6-polyprenyl-1,4-benzoquinol methylase: ubiE (CTRC852_02280).
  4-Hydroxybenzoate + all-trans-Polyprenyl diphosphate => 4-Hydroxy-3-polyprenylbenzoate. all-trans-Polyprenyl diphosphate + 4-Hydroxybenzoate <=> 4-Hydroxy-3-polyprenylbenzoate + Diphosphate (R05000, EC 2.5.1.39). Catalysed by 4-hydroxybenzoate polyprenyltransferase: ubiA (CTRC852_01165).
  4-Hydroxy-3-polyprenylbenzoate => 2-Polyprenylphenol. 2-Polyprenylphenol + CO2 <=> 4-Hydroxy-3-polyprenylbenzoate (R04985, EC 4.1.1.98). Catalysed by flavin prenyltransferase: CTRC852_01170.
  2-Methoxy-6-all-trans-polyprenyl-1,4-benzoquinol => 5-Methoxy-2-methyl-3-(all-trans-polyprenyl)benzene-1,4-diol. S-Adenosyl-L-methionine + 2-Methoxy-6-all-trans-polyprenyl-1,4-benzoquinol <=> S-Adenosyl-L-homocysteine + 5-Methoxy-2-methyl-3-(all-trans-polyprenyl)benzene-1,4-diol (R09737, EC 2.1.1.201). Catalysed by demethylmenaquinone methyltransferase / 2-methoxy-6-polyprenyl-1,4-benzoquinol methylase: ubiE.
  Pimeloyl-[acyl-carrier protein] => 8-Amino-7-oxononanoate. Pimeloyl-[acyl-carrier protein] + L-Alanine <=> 8-Amino-7-oxononanoate + Acyl-carrier protein + CO2 (R10124, EC 2.3.1.47). Catalysed by 8-amino-7-oxononanoate synthase: CTRC852_04355.
  Pimeloyl-CoA => 8-Amino-7-oxononanoate. Pimeloyl-CoA + L-Alanine <=> 8-Amino-7-oxononanoate + CoA + CO2 (R03210, EC 2.3.1.47). Catalysed by 8-amino-7-oxononanoate synthase: CTRC852_04355.
  3-[(1-Carboxyvinyl)oxy]benzoate => 6-Amino-6-deoxyfutalosine. S-Adenosyl-L-methionine + 3-[(1-Carboxyvinyl)oxy]benzoate + H2O <=> 6-Amino-6-deoxyfutalosine + L-Methionine + HCO3- (R10667, EC 2.5.1.120). Catalysed by aminodeoxyfutalosine synthase: CTRC852_02270.
  Dehypoxanthine futalosine => Cyclic dehypoxanthine futalosine. Dehypoxanthine futalosine + S-Adenosyl-L-methionine <=> Cyclic dehypoxanthine futalosine + 5'-Deoxyadenosine + L-Methionine (R08588, EC 1.21.98.1). Catalysed by cyclic dehypoxanthinyl futalosine synthase: CTRC852_04305.
  Dephospho-CoA => CoA. ATP + Dephospho-CoA <=> ADP + CoA (R00130, EC 2.7.1.24). Catalysed by dephospho-CoA kinase: coaE (CTRC852_02650).
  Dihydrofolate <=> Folate. Dihydrofolate + NAD+ <=> Folate + NADH + H+ (R02235, EC 1.5.1.3). Catalysed by dihydrofolate reductase: CTRC852_03280.
  Folate => Tetrahydrofolate. Tetrahydrofolate + 2 NAD+ <=> Folate + 2 NADH + 2 H+ (R00937, EC 1.5.1.3). Catalysed by dihydrofolate reductase: CTRC852_03280.
  Tetrahydrofolate <=> THF-L-glutamate. ATP + Tetrahydrofolate + L-Glutamate <=> ADP + Orthophosphate + THF-L-glutamate (R00942, EC 6.3.2.17). Catalysed by dihydrofolate synthase / folylpolyglutamate synthase: CTRC852_03275.
  Folate => Tetrahydrofolate. Tetrahydrofolate + 2 NADP+ <=> Folate + 2 NADPH + 2 H+ (R00940, EC 1.5.1.3). Catalysed by dihydrofolate reductase: CTRC852_03280.
  Dihydrofolate <=> Folate. Dihydrofolate + NADP+ <=> Folate + NADPH + H+ (R02236, EC 1.5.1.3). Catalysed by dihydrofolate reductase: CTRC852_03280.
  Enzyme N6-(dihydrolipoyl)lysine <=> Enzyme N6-(lipoyl)lysine. Enzyme N6-(dihydrolipoyl)lysine + NAD+ <=> Enzyme N6-(lipoyl)lysine + NADH + H+ (R07618, EC 1.8.1.4). Catalysed by dihydrolipoyl dehydrogenase: CTRC852_02990.
  L-Cysteine => [Enzyme]-S-sulfanylcysteine. [Enzyme]-cysteine + L-Cysteine <=> [Enzyme]-S-sulfanylcysteine + L-Alanine (R07460, EC 2.8.1.7). Catalysed by cysteine desulfurase: CTRC852_01365, CTRC852_03900.
  Octanoic acid => [Lipoyl-carrier protein E2]-N6-octanoyl-L-lysine. ATP + Octanoic acid + Lipoyl-carrier protein E2 <=> [Lipoyl-carrier protein E2]-N6-octanoyl-L-lysine + AMP + Diphosphate (R12429, EC 6.3.1.20). Catalysed by lipoate---protein ligase: CTRC852_01505, CTRC852_02695.
  7,8-Dihydrobiopterin => Tetrahydrobiopterin. Tetrahydrobiopterin + NADP+ <=> 7,8-Dihydrobiopterin + NADPH + H+ (R11765, EC 1.5.1.3). Catalysed by dihydrofolate reductase: CTRC852_03280.
  THF-polyglutamate <=> THF-polyglutamate. ATP + THF-polyglutamate(n) + L-Glutamate <=> ADP + Orthophosphate + THF-polyglutamate(n+1) (R04241, EC 6.3.2.17). Catalysed by dihydrofolate synthase / folylpolyglutamate synthase: CTRC852_03275.

## Modules complete in this genome
  Pyrimidine ribonucleotide biosynthesis, UMP => UDP/UTP,CDP/CTP (M00052)
  Heme biosynthesis, plants and bacteria, glutamate => heme (M00121)
  Tetrahydrofolate biosynthesis, mediated by ribA and trpF, GTP => THF (M00840)
